One subsystem of S45_minglc_871_04-11-2021 (andreas-wagner-uzh/community-assembly-2022), a genome-scale metabolic model of an organism or community that the file does not name: 3 reactions.
The model file names no subsystems; reactions are grouped by the subsystem or pathway that their identifiers have in BiGG, VMH, KEGG or MetaCyc, so a group may be only a fragment of its pathway.

reaction | equation | compartment | EC | gene rule | PMID
Phosphoethanolamine phosphohydrolase | H2O + Phosphoethanolamine -> Phosphate + etha | cytosol | - | - | -
Ethanolamine ammonia-lyase | etha <-> NH3 + Acetaldehyde | cytosol | - | - | -
sn-Glycerol-3-phosphate:(acceptor) 2-oxidoreductase | FAD + Glycerol-3-phosphate <-> Glycerone-phosphate + fadh2 | cytosol | - | - | -

Subsystem: Glycerophospholipid metabolism